Valine, leucine, and isoleucine metabolism in an organism or community that the file does not name
Subsystem of SRR9220281.asm1 (Gibbons-Lab/2021_microbiome_course_data), a genome-scale metabolic model of an organism or community that the file does not name. It holds 22 reactions and 22 genes.
The model file names no subsystems; reactions are grouped by the subsystem or pathway that their identifiers have in BiGG, VMH, KEGG or MetaCyc, so a group may be only a fragment of its pathway.

reaction | equation | compartment | EC | gene rule | PMID
ACOADH2: Acyl CoA dehydrogenase  isobutyryl CoA | 2 Isobutyryl-CoA + O2 → 2 2-Methylprop-2-enoyl-CoA + 2 H2O | cytosol | 1.3.99.2 | - | -
DHAD1: Dihydroxy-acid dehydratase (2,3-dihydroxy-3-methylbutanoate) | (R)-2,3-Dihydroxy-3-methylbutanoate → 3-Methyl-2-oxobutanoate + H2O | cytosol | 4.2.1.9 | k141_74_61 | -
IPPS: 2-isopropylmalate synthase | 3-Methyl-2-oxobutanoate + Acetyl-CoA + H2O → 3-Carboxy-3-hydroxy-4-methylpentanoate + Coenzyme A + H+ | cytosol | 2.3.3.13 | k141_56_49 | -
IPPMIb: 2-isopropylmalate hydratase | 2-Isopropylmaleate + H2O ⇌ 3-Carboxy-3-hydroxy-4-methylpentanoate | cytosol | 4.2.1.33 | k141_17_22 or k141_17_23 or (k141_17_22 and k141_17_23) | -
VALTA: Valine transaminase | 2-Oxoglutarate + L-Valine ⇌ 3-Methyl-2-oxobutanoate + L-Glutamate | cytosol | 2.6.1.42, 2.6.1.6 | k141_16_71 | -
VPAMTr: Valine-pyruvate aminotransferase | 3-Methyl-2-oxobutanoate + L-Alanine ⇌ Pyruvate + L-Valine | cytosol | 2.6.1.66 | k141_17_46 or k141_65_178 | -
ACHBS: 2-aceto-2-hydroxybutanoate synthase | 2-Oxobutanoate + H+ + Pyruvate → (S)-2-Aceto-2-hydroxybutanoate + CO2 | cytosol | 2.2.1.6 | k141_15_119 or k141_16_73 or k141_26_59 or k141_74_60 or (k141_15_119 and k141_16_73) or (k141_15_119 and k141_74_60) or (k141_16_72 and k141_1_52) or (k141_26_59 and k141_74_60) | -
KARA2: Ketol-acid reductoisomerase (2-Acetolactate) | (S)-2-Aceto-2-hydroxybutanoate + H+ + Nicotinamide adenine dinucleotide phosphate - reduced ⇌ (R)-2,3-Dihydroxy-3-methylpentanoate + Nicotinamide adenine dinucleotide phosphate | cytosol | 1.1.1.86 | k141_15_118 | -
DHAD2: Dihydroxy-acid dehydratase (2,3-dihydroxy-3-methylpentanoate) | (R)-2,3-Dihydroxy-3-methylpentanoate → (S)-3-Methyl-2-oxopentanoate + H2O | cytosol | 4.2.1.9 | k141_74_61 | -
ILETA: Isoleucine transaminase | 2-Oxoglutarate + L-Isoleucine ⇌ (S)-3-Methyl-2-oxopentanoate + L-Glutamate | cytosol | 2.6.1.42 | k141_16_71 | -
LEUTA: Leucine transaminase | 2-Oxoglutarate + L-Leucine ⇌ 4-Methyl-2-oxopentanoate + L-Glutamate | cytosol | 2.6.1.42, 2.6.1.6, 2.6.1.67 | k141_16_71 | -
ACLS: Acetolactate synthase | H+ + 2 Pyruvate → (S)-2-Acetolactate + CO2 | cytosol | 2.2.1.6 | k141_15_119 or k141_16_73 or k141_26_59 or k141_74_60 or (k141_15_119 and k141_16_73) or (k141_15_119 and k141_74_60) or (k141_16_72 and k141_74_60) or (k141_26_59 and k141_74_60) | -
KARA1: Ketol-acid reductoisomerase (2,3-dihydroxy-3-methylbutanoate) | (R)-2,3-Dihydroxy-3-methylbutanoate + Nicotinamide adenine dinucleotide phosphate ⇌ (S)-2-Acetolactate + H+ + Nicotinamide adenine dinucleotide phosphate - reduced | cytosol | 1.1.1.383, 1.1.1.86 | k141_15_118 | -
HIBDkt: 3-hydroxyisobutyrate dehydrogenase | 3-Hydroxy-2-methylpropanoate + Nicotinamide adenine dinucleotide → H+ + (S)-Methylmalonate semialdehyde + Nicotinamide adenine dinucleotide - reduced | cytosol | 1.1.1.35 | k141_50_36 or k141_56_35 | -
IBHH | 2 methylbutyraldehyde + Nicotinamide adenine dinucleotide - reduced ⇌ H+ + Isobutanol + Nicotinamide adenine dinucleotide | cytosol | - | k141_2_40 or k141_72_7 | -
IPMD: 3-isopropylmalate dehydrogenase | 3-Carboxy-2-hydroxy-4-methylpentanoate + Nicotinamide adenine dinucleotide → 3-Carboxy-4-methyl-2-oxopentanoate + H+ + Nicotinamide adenine dinucleotide - reduced | cytosol | 1.1.1.85 | k141_74_62 | -
OMCDC: 2-Oxo-4-methyl-3-carboxypentanoate decarboxylation | 3-Carboxy-4-methyl-2-oxopentanoate + H+ → 4-Methyl-2-oxopentanoate + CO2 | cytosol | 1.1.1.85 | k141_74_62 (can also be spontaneous) | -
IPPMIa: 3-isopropylmalate dehydratase | 3-Carboxy-2-hydroxy-4-methylpentanoate ⇌ 2-Isopropylmaleate + H2O | cytosol | 4.2.1.33 | k141_17_22 or k141_17_23 or (k141_17_22 and k141_17_23) | -
IVCS: Isovaleryl CoA synthetase | 3-Methylbutanoic acid + ATP + Coenzyme A → AMP + Isovaleryl-CoA + Diphosphate | cytosol | - | k141_16_24 | -
MMSAD1: Methylmalonate semialdehyde dehydrogenase | 2-Methyl-3-oxopropanoate + Coenzyme A + Nicotinamide adenine dinucleotide → CO2 + Nicotinamide adenine dinucleotide - reduced + Propanoyl-CoA | cytosol | 1.2.1.27 | - | -
THRD_L: L-threonine deaminase | L-Threonine → 2-Oxobutanoate + Ammonium | cytosol | 4.3.1.19 | k141_13_78 or k141_15_119 or k141_16_73 or k141_75_124 | -
ilvg: Isoleucine biosynthesi step i | 2-Oxobutanoate + Hydroxy ethyl Thiamin diphosphate → (S)-2-Aceto-2-hydroxybutanoate + Thiamine diphosphate | cytosol | - | k141_74_60 or (k141_15_119 and k141_16_73) | -